Purine metabolism in an organism or community that the file does not name
Subsystem of bin20.mdl (vicru93/Community-scale-metabolic-modelling-in-AD), a genome-scale metabolic model of an organism or community that the file does not name. It holds 66 reactions and 86 genes.
The model file names no subsystems; reactions are grouped by the subsystem or pathway that their identifiers have in BiGG, VMH, KEGG or MetaCyc, so a group may be only a fragment of its pathway.

1. XTP pyrophosphohydrolase (rxn01962_c0), EC 3.6.1.66, 3.6.1.19, 3.6.1.-
   H2O + XTP → PPi + 2 H+ + XMP  (cytosol)
   Genes: Petrimonas_sp002356435.CDS.1818
   Rhea 28613, 28611; KEGG R02720; MetaNetX MNXR138659, MNXR102051

2. Xanthosine-5'-phosphate:L-glutamine amido-ligase (AMP-forming) (rxn00917_c0), EC 6.3.5.2
   H2O + ATP + L-Glutamine + XMP → PPi + AMP + L-Glutamate + 3 H+ + GMP  (cytosol)
   Genes: Petrimonas_sp002356435.CDS.546 or Petrimonas_sp002356435.CDS.343 or Petrimonas_sp002356435.CDS.343
   Rhea 11683, 11681; KEGG R01231; MetaNetX MNXR100384, MNXR138486

3. Guanosine 5'-monophosphate phosphohydrolase (rxn00913_c0), EC 3.1.3.5
   H2O + GMP → Phosphate + Guanosine  (cytosol)
   Genes: (Petrimonas_sp002356435.CDS.517_mRNA and Petrimonas_sp002356435.CDS.517 and Petrimonas_sp002356435.CDS.516_mRNA and Petrimonas_sp002356435.CDS.516) or (Petrimonas_sp002356435.CDS.2087_mRNA and Petrimonas_sp002356435.CDS.2087)
   Rhea 27715, 27717; KEGG R01227; MetaNetX MNXR100381

4. guanosine:phosphate alpha-D-ribosyltransferase (rxn01548_c0), EC 2.4.2.15, 2.4.2.1
   Phosphate + Guanosine ⇌ Guanine + Ribose 1-phosphate  (cytosol)
   Genes: Petrimonas_sp002356435.CDS.2160 and Petrimonas_sp002356435.CDS.339_mRNA and Petrimonas_sp002356435.CDS.2160_mRNA and Petrimonas_sp002356435.CDS.339
   Rhea 13236; KEGG R02147; MetaNetX MNXR103345

5. GMP:diphosphate 5-phospho-alpha-D-ribosyltransferase (rxn00915_c0), EC 2.4.2.7, 2.4.2.8, 2.4.2.22
   PRPP + Guanine → PPi + H+ + GMP  (cytosol)
   Genes: Petrimonas_sp002356435.CDS.1666 and Petrimonas_sp002356435.CDS.1666_mRNA
   Rhea 25427; KEGG R01229; MetaNetX MNXR100409

6. ATP:GMP phosphotransferase (rxn00239_c0), EC 2.7.4.8
   ATP + H+ + GMP ⇌ ADP + GDP  (cytosol)
   Genes: Petrimonas_sp002356435.CDS.1981_mRNA and Petrimonas_sp002356435.CDS.1981
   Rhea 20783; KEGG R00332; MetaNetX MNXR100144

7. Deoxyguanosine:orthophosphate ribosyltransferase (rxn01446_c0), EC 2.4.2.4, 2.4.2.1
   Phosphate + Deoxyguanosine ⇌ Guanine + deoxyribose-1-phosphate  (cytosol)
   Genes: Petrimonas_sp002356435.CDS.2160 and Petrimonas_sp002356435.CDS.339_mRNA and Petrimonas_sp002356435.CDS.2160_mRNA and Petrimonas_sp002356435.CDS.339
   Rhea 27741; KEGG R01969; MetaNetX MNXR103346, MNXR138729

8. Guanosine ribohydrolase (rxn01226_c0), EC 3.2.2.1, 3.2.2.8
   H2O + Guanosine ⇌ D-Ribose + Guanine  (cytosol)
   Genes: Petrimonas_sp002356435.CDS.1655_mRNA and Petrimonas_sp002356435.CDS.155_mRNA and Petrimonas_sp002356435.CDS.1655 and Petrimonas_sp002356435.CDS.155
   Rhea 30774, 30772; KEGG R01677; MetaNetX MNXR100392

9. Xanthosine ribohydrolase (rxn01545_c0), EC 3.2.2.1, 3.2.2.8
   H2O + Xanthosine ⇌ D-Ribose + XAN  (cytosol)
   Genes: Petrimonas_sp002356435.CDS.1655_mRNA and Petrimonas_sp002356435.CDS.155_mRNA and Petrimonas_sp002356435.CDS.1655 and Petrimonas_sp002356435.CDS.155
   Rhea 27995, 27997; KEGG R02143; MetaNetX MNXR105245

10. Inosine ribohydrolase (rxn01299_c0), EC 3.2.2.2, 3.2.2.1, 3.2.2.8
   H2O + Inosine ⇌ D-Ribose + HYXN  (cytosol)
   Genes: Petrimonas_sp002356435.CDS.1655_mRNA and Petrimonas_sp002356435.CDS.155_mRNA and Petrimonas_sp002356435.CDS.1655 and Petrimonas_sp002356435.CDS.155
   Rhea 16658, 16660; KEGG R01770; MetaNetX MNXR100844

11. IMP:diphosphate phospho-D-ribosyltransferase (rxn00836_c0), EC 2.4.2.8
   PRPP + HYXN → PPi + H+ + IMP  (cytosol)
   Genes: Petrimonas_sp002356435.CDS.1666 and Petrimonas_sp002356435.CDS.1666_mRNA
   Rhea 17976, 17975; KEGG R01132; MetaNetX MNXR100752

12. IMP:L-aspartate ligase (GDP-forming) (rxn00838_c0), EC 6.3.4.4
   GTP + L-Aspartate + IMP → Phosphate + GDP + 2 H+ + Adenylosuccinate  (cytosol)
   Genes: Petrimonas_sp002356435.CDS.1623_mRNA and Petrimonas_sp002356435.CDS.1623
   Rhea 15754, 15756; KEGG R01135; MetaNetX MNXR95495, MNXR140004

13. N6-(1,2-dicarboxyethyl)AMP AMP-lyase (fumarate-forming) (rxn00800_c0), EC 4.3.2.2
   Adenylosuccinate ⇌ AMP + Fumarate  (cytosol)
   Genes: Petrimonas_sp002356435.CDS.1102 or Petrimonas_sp002356435.CDS.1102
   Rhea 16856; KEGG R01083; MetaNetX MNXR140008, MNXR95493

14. 1-(5'-Phosphoribosyl)-5-amino-4-(N-succinocarboxamide)-imidazole AMP-lyase (rxn03136_c0), EC 4.3.2.2
   SAICAR ⇌ H+ + Fumarate + AICAR  (cytosol)
   Genes: Petrimonas_sp002356435.CDS.1102
   Rhea 23923; KEGG R04559; MetaNetX MNXR108966, MNXR95494

15. 1-(5'-Phosphoribosyl)-5-amino-4-imidazolecarboxamide:pyrophosphate phosphoribosyltransferase (rxn03039_c0), EC 2.4.2.7
   PPi + H+ + AICAR ⇌ PRPP + 5-Amino-4-imidazolecarboxyamide  (cytosol)
   Genes: Petrimonas_sp002356435.CDS.2116 and Petrimonas_sp002356435.CDS.2116_mRNA
   Rhea 31138; KEGG R04378; MetaNetX MNXR95483

16. AMP:diphosphate phospho-D-ribosyltransferase (rxn00139_c0), EC 2.4.2.7, 2.4.2.8
   PRPP + Adenine → PPi + AMP + H+  (cytosol)
   Genes: Petrimonas_sp002356435.CDS.2116 and Petrimonas_sp002356435.CDS.2116_mRNA
   Rhea 16612; KEGG R00190; MetaNetX MNXR95482

17. 5-phosphoribosylamine:diphosphate phospho-alpha-D-ribosyltransferase (glutamate-amidating) (rxn00790_c0), EC 2.4.2.14
   H2O + L-Glutamine + PRPP → PPi + L-Glutamate + H+ + 5-Phosphoribosylamine  (cytosol)
   Genes: Petrimonas_sp002356435.CDS.1477 and Petrimonas_sp002356435.CDS.1477_mRNA
   Rhea 14908; KEGG R01072; MetaNetX MNXR100287

18. 5-Phospho-D-ribosylamine:glycine ligase (ADP-forming) (rxn02895_c0), EC 6.3.4.13
   ATP + Glycine + 5-Phosphoribosylamine → ADP + Phosphate + H+ + GAR  (cytosol)
   Genes: Petrimonas_sp002356435.CDS.2173 and Petrimonas_sp002356435.CDS.2173_mRNA and Petrimonas_sp002356435.CDS.1427 and Petrimonas_sp002356435.CDS.1427_mRNA
   Rhea 17456; KEGG R04144; MetaNetX MNXR103139

19. 10-Formyltetrahydrofolate:5'-phosphoribosylglycinamide formyltransferase (rxn03004_c0), EC 2.1.2.2
   10-Formyltetrahydrofolate + GAR ⇌ H+ + Tetrahydrofolate + N-Formyl-GAR  (cytosol)
   Genes: Petrimonas_sp002356435.CDS.2081_mRNA and Petrimonas_sp002356435.CDS.2081
   Rhea 15056; KEGG R04325; MetaNetX MNXR139268

20. 10-Formyltetrahydrofolate:5'-phosphoribosyl-5-amino-4-imidazolecarboxamide formyltransferase (rxn03137_c0), EC 2.1.2.3
   10-Formyltetrahydrofolate + AICAR ⇌ Tetrahydrofolate + FAICAR  (cytosol)
   Genes: Petrimonas_sp002356435.CDS.1420 and Petrimonas_sp002356435.CDS.1465
   Rhea 22195; KEGG R04560; MetaNetX MNXR139287

21. IMP 1,2-hydrolase (decyclizing) (rxn00832_c0), EC 3.5.4.10, 2.1.2.3
   H2O + IMP ⇌ FAICAR  (cytosol)
   Genes: Petrimonas_sp002356435.CDS.1420 and Petrimonas_sp002356435.CDS.1465
   Rhea 18448; KEGG R01127; MetaNetX MNXR100783

22. 5'-Phosphoribosylformylglycinamide:L-glutamine amido-ligase (ADP-forming) (rxn03084_c0), EC 6.3.5.3
   H2O + ATP + L-Glutamine + N-Formyl-GAR → ADP + Phosphate + L-Glutamate + H+ + 5'-Phosphoribosylformylglycinamidine  (cytosol)
   Genes: Petrimonas_sp002356435.CDS.1656 and Petrimonas_sp002356435.CDS.364
   Rhea 17132; KEGG R04463; MetaNetX MNXR108904, MNXR139278

23. 2-(Formamido)-N1-(5-phosphoribosyl)acetamidine cyclo-ligase (ADP-forming) (rxn02937_c0), EC 6.3.3.1
   ATP + 5'-Phosphoribosylformylglycinamidine → ADP + Phosphate + H+ + AIR  (cytosol)
   Rhea 23035, 23033; KEGG R04208; MetaNetX MNXR139261, MNXR108734

24. Inosine 5'-monophosphate phosphohydrolase (rxn00831_c0), EC 3.1.3.5, 3.1.3.99
   H2O + IMP → Phosphate + Inosine  (cytosol)
   Genes: (Petrimonas_sp002356435.CDS.517_mRNA and Petrimonas_sp002356435.CDS.517 and Petrimonas_sp002356435.CDS.516_mRNA and Petrimonas_sp002356435.CDS.516) or (Petrimonas_sp002356435.CDS.2087_mRNA and Petrimonas_sp002356435.CDS.2087)
   Rhea 27719, 27721; KEGG R01126; MetaNetX MNXR102030

25. inosine:phosphate alpha-D-ribosyltransferase (rxn01358_c0), EC 2.4.2.15, 2.4.2.1
   Phosphate + Inosine ⇌ HYXN + Ribose 1-phosphate  (cytosol)
   Genes: Petrimonas_sp002356435.CDS.2160 and Petrimonas_sp002356435.CDS.339_mRNA and Petrimonas_sp002356435.CDS.2160_mRNA and Petrimonas_sp002356435.CDS.339
   Rhea 27649; KEGG R01863; MetaNetX MNXR103347

26. hypoxanthine:NAD+ oxidoreductase (rxn01297_c0), EC 1.17.1.4
   H2O + NAD + HYXN ⇌ NADH + H+ + XAN  (cytosol)
   Genes: Petrimonas_sp002356435.CDS.1699_mRNA and Petrimonas_sp002356435.CDS.1699
   Rhea 24671, 24673; KEGG R01768; MetaNetX MNXR100747

27. xanthine:NAD+ oxidoreductase (rxn01522_c0), EC 1.17.1.4, 1.1.1.204
   H2O + NAD + XAN → NADH + H+ + Urate  (cytosol)
   Genes: Petrimonas_sp002356435.CDS.1699_mRNA and Petrimonas_sp002356435.CDS.1699
   Rhea 16672; KEGG R02103; MetaNetX MNXR105225

28. Xanthosine:orthophosphate ribosyltransferase (rxn01649_c0), EC 2.4.2.-, 2.4.2.1
   Phosphate + Xanthosine ⇌ XAN + Ribose 1-phosphate  (cytosol)
   Genes: Petrimonas_sp002356435.CDS.2160 and Petrimonas_sp002356435.CDS.339_mRNA and Petrimonas_sp002356435.CDS.2160_mRNA and Petrimonas_sp002356435.CDS.339
   Rhea 27641, 27639; KEGG R02297; MetaNetX MNXR103349

29. Adenosine:phosphate alpha-D-ribosyltransferase (rxn01138_c0), EC 2.4.2.1
   Phosphate + Adenosine ⇌ Adenine + Ribose 1-phosphate  (cytosol)
   Genes: Petrimonas_sp002356435.CDS.2160 and Petrimonas_sp002356435.CDS.339_mRNA and Petrimonas_sp002356435.CDS.2160_mRNA and Petrimonas_sp002356435.CDS.339
   Rhea 27645; KEGG R01561; MetaNetX MNXR103343

30. AMP phosphoribohydrolase (rxn00131_c0), EC 3.2.2.4
   H2O + AMP ⇌ ribose-5-phosphate + Adenine  (cytosol)
   Genes: Petrimonas_sp002356435.CDS.2171_mRNA and Petrimonas_sp002356435.CDS.2171
   Rhea 20132, 20130; KEGG R00182; MetaNetX MNXR106425

31. Deoxyadenosine:orthophosphate ribosyltransferase (rxn01859_c0), EC 2.4.2.1
   Phosphate + Deoxyadenosine ⇌ Adenine + deoxyribose-1-phosphate  (cytosol)
   Genes: Petrimonas_sp002356435.CDS.2160 and Petrimonas_sp002356435.CDS.339_mRNA and Petrimonas_sp002356435.CDS.2160_mRNA and Petrimonas_sp002356435.CDS.339
   Rhea 27745; KEGG R02557; MetaNetX MNXR103344, MNXR138728

32. Deoxyinosine:orthophosphate ribosyltransferase (rxn01985_c0), EC 2.4.2.4, 2.4.2.1
   Phosphate + Deoxyinosine ⇌ HYXN + deoxyribose-1-phosphate  (cytosol)
   Genes: Petrimonas_sp002356435.CDS.2160 and Petrimonas_sp002356435.CDS.339_mRNA and Petrimonas_sp002356435.CDS.2160_mRNA and Petrimonas_sp002356435.CDS.339
   Rhea 27753; KEGG R02748; MetaNetX MNXR138730, MNXR103348

33. IMP:NAD+ oxidoreductase (rxn00834_c0), EC 1.1.1.205
   H2O + NAD + IMP ⇌ NADH + H+ + XMP  (cytosol)
   Genes: Petrimonas_sp002356435.CDS.269
   Rhea 11711; KEGG R01130; MetaNetX MNXR100830, MNXR138530

34. Xanthosine 5'-phosphate phosphohydrolase (rxn01961_c0), EC 3.1.3.5
   H2O + XMP → Phosphate + Xanthosine  (cytosol)
   Genes: (Petrimonas_sp002356435.CDS.517_mRNA and Petrimonas_sp002356435.CDS.517 and Petrimonas_sp002356435.CDS.516_mRNA and Petrimonas_sp002356435.CDS.516) or (Petrimonas_sp002356435.CDS.2087_mRNA and Petrimonas_sp002356435.CDS.2087)
   Rhea 28533, 28531; KEGG R02719; MetaNetX MNXR138658, MNXR102029

35. guanosine-3',5'-bis(diphosphate) 3'-diphosphohydrolase (rxn00242_c0), EC 3.1.7.2
   H2O + Guanosine 3',5'-bis(diphosphate) → PPi + GDP  (cytosol)
   Genes: Petrimonas_sp002356435.CDS.1788 and Petrimonas_sp002356435.CDS.2642
   Rhea 14256, 14254; KEGG R00336; MetaNetX MNXR103109

36. ATP:AMP phosphotransferase (rxn00097_c0), EC 2.7.4.3
   ATP + AMP + H+ ⇌ 2 ADP  (cytosol)
   Genes: Petrimonas_sp002356435.CDS.475 and Petrimonas_sp002356435.CDS.475_mRNA
   Rhea 12976; KEGG R00127; MetaNetX MNXR95450

37. 2'-Deoxyguanosine 5'-triphosphate:oxydized-thioredoxin 2'-oxidoreductase (rxn05234_c0), EC 1.17.4.2
   GTP + trdrd → H2O + dGTP + trdox  (cytosol)
   Genes: Petrimonas_sp002356435.CDS.1462_mRNA and Petrimonas_sp002356435.CDS.1462
   KEGG R02020; MetaNetX MNXR104073

38. dGTP:pyruvate 2-O-phosphotransferase (rxn01354_c0), EC 2.7.1.40
   Pyruvate + dGTP ⇌ Phosphoenolpyruvate + H+ + dGDP  (cytosol)
   Genes: Petrimonas_sp002356435.CDS.1039_mRNA and Petrimonas_sp002356435.CDS.1039
   Rhea 30794; KEGG R01858; MetaNetX MNXR95613

39. dATP:pyruvate 2-O-phosphotransferase (rxn00840_c0), EC 2.7.1.40
   Pyruvate + dATP ⇌ Phosphoenolpyruvate + H+ + dADP  (cytosol)
   Genes: Petrimonas_sp002356435.CDS.1039_mRNA and Petrimonas_sp002356435.CDS.1039
   Rhea 30730; KEGG R01138; MetaNetX MNXR97145

40. ATP:dAMP phosphotransferase (rxn01127_c0), EC 2.7.4.3, 2.7.4.11
   ATP + H+ + dAMP ⇌ ADP + dADP  (cytosol)
   Genes: Petrimonas_sp002356435.CDS.475 and Petrimonas_sp002356435.CDS.475_mRNA
   Rhea 23103; KEGG R01547; MetaNetX MNXR96117

41. ATP:dADP phosphotransferase (rxn00839_c0), EC 2.7.4.6
   ATP + dADP ⇌ ADP + dATP  (cytosol)
   Genes: Petrimonas_sp002356435.CDS.1486 and Petrimonas_sp002356435.CDS.1486_mRNA
   Rhea 27677, 27675; KEGG R01137; MetaNetX MNXR101940

42. ATP:(d)GMP phosphotransferase (rxn01509_c0), EC 2.7.4.12, 2.7.4.8
   ATP + H+ + dGMP ⇌ ADP + dGDP  (cytosol)
   Genes: Petrimonas_sp002356435.CDS.1981_mRNA and Petrimonas_sp002356435.CDS.1981
   Rhea 12700, 12698; KEGG R02090; MetaNetX MNXR97320

43. ATP:dGDP phosphotransferase (rxn01353_c0), EC 2.7.4.6
   ATP + dGDP ⇌ ADP + dGTP  (cytosol)
   Genes: Petrimonas_sp002356435.CDS.1486 and Petrimonas_sp002356435.CDS.1486_mRNA
   Rhea 27693, 27691; KEGG R01857; MetaNetX MNXR96118

44. dGTP triphosphohydrolase (rxn01352_c0), EC 3.1.5.1
   H2O + dGTP ⇌ Deoxyguanosine + Triphosphate  (cytosol)
   Genes: Petrimonas_sp002356435.CDS.1476_mRNA and Petrimonas_sp002356435.CDS.329_mRNA and Petrimonas_sp002356435.CDS.328_mRNA and Petrimonas_sp002356435.CDS.1476 and Petrimonas_sp002356435.CDS.329 and Petrimonas_sp002356435.CDS.328
   Rhea 15196, 15194; KEGG R01856; MetaNetX MNXR102057

45. 2'-Deoxyguanosine 5'-triphosphate diphosphohydrolase (rxn01351_c0), EC 3.6.1.19, 3.6.1.-
   H2O + dGTP → PPi + 2 H+ + dGMP  (cytosol)
   Genes: Petrimonas_sp002356435.CDS.571_mRNA and Petrimonas_sp002356435.CDS.571
   Rhea 28365; KEGG R01855; MetaNetX MNXR102049

46. 2'-Deoxyguanosine 5'-monophosphate phosphohydrolase (rxn01445_c0), EC 3.1.3.5
   H2O + dGMP → Phosphate + Deoxyguanosine  (cytosol)
   Genes: (Petrimonas_sp002356435.CDS.517_mRNA and Petrimonas_sp002356435.CDS.517 and Petrimonas_sp002356435.CDS.516_mRNA and Petrimonas_sp002356435.CDS.516) or (Petrimonas_sp002356435.CDS.2087_mRNA and Petrimonas_sp002356435.CDS.2087)
   Rhea 29382; KEGG R01968; MetaNetX MNXR102038

47. ATP:GDP phosphotransferase (rxn00237_c0), EC 2.7.4.6
   ATP + GDP ⇌ ADP + GTP  (cytosol)
   Genes: Petrimonas_sp002356435.CDS.1486 and Petrimonas_sp002356435.CDS.1486_mRNA
   Rhea 27689, 27687; KEGG R00330; MetaNetX MNXR96119

48. Adenosine 5'-monophosphate phosphohydrolase (rxn00132_c0), EC 3.1.3.5
   H2O + AMP → Phosphate + Adenosine  (cytosol)
   Genes: (Petrimonas_sp002356435.CDS.517_mRNA and Petrimonas_sp002356435.CDS.517 and Petrimonas_sp002356435.CDS.516_mRNA and Petrimonas_sp002356435.CDS.516) or (Petrimonas_sp002356435.CDS.2087_mRNA and Petrimonas_sp002356435.CDS.2087)
   Rhea 29376, 29378; KEGG R00183; MetaNetX MNXR102037

49. 5-carboxyamino-1-(5-phospho-D-ribosyl)imidazole carboxymutase (rxn05115_c0), EC 5.4.99.18
   5-phosphoribosyl-5-carboxyaminoimidazole ⇌ 5'-Phosphoribosyl-4-carboxy-5-aminoimidazole  (cytosol)
   Genes: Petrimonas_sp002356435.CDS.2308_mRNA and Petrimonas_sp002356435.CDS.347_mRNA and Petrimonas_sp002356435.CDS.347 and Petrimonas_sp002356435.CDS.1263 and Petrimonas_sp002356435.CDS.2308 and Petrimonas_sp002356435.CDS.1263_mRNA
   Rhea 13196, 13194; KEGG R07405; MetaNetX MNXR95645

50. 1-(5-Phosphoribosyl)-5-amino-4-carboxyimidazole:L-aspartate ligase (ADP-forming) (rxn03147_c0), EC 6.3.2.6
   ATP + L-Aspartate + 5'-Phosphoribosyl-4-carboxy-5-aminoimidazole → ADP + Phosphate + H+ + SAICAR  (cytosol)
   Genes: Petrimonas_sp002356435.CDS.1479 and Petrimonas_sp002356435.CDS.1479_mRNA
   Rhea 22631, 22629; KEGG R04591; MetaNetX MNXR108987, MNXR103158

51. ATP:IDP phosphotransferase (rxn00515_c0), EC 2.7.4.6
   ATP + IDP ⇌ ADP + ITP  (cytosol)
   Genes: Petrimonas_sp002356435.CDS.1486 and Petrimonas_sp002356435.CDS.1486_mRNA
   Rhea 30350; KEGG R00722; MetaNetX MNXR101941

52. Inosine 5'-triphosphate pyrophosphohydrolase (rxn00514_c0), EC 3.6.1.8, 3.6.1.19, 3.6.1.-
   H2O + ITP → PPi + 2 H+ + IMP  (cytosol)
   Genes: Petrimonas_sp002356435.CDS.1818
   Rhea 29400, 29402; KEGG R00720; MetaNetX MNXR102056

53. ADPribose ribophosphohydrolase (rxn00775_c0), EC 3.6.1.-, 3.6.1.13, 3.6.1.21, 3.6.1.53
   H2O + ADPribose → AMP + 2 H+ + ribose-5-phosphate  (cytosol)
   Genes: Petrimonas_sp002356435.CDS.813 and Petrimonas_sp002356435.CDS.813_mRNA
   Rhea 10415, 10413; KEGG R01054; MetaNetX MNXR106807

54. GTP:pyruvate 2-O-phosphotransferase (rxn00304_c0), EC 2.7.1.40
   Pyruvate + GTP → GDP + Phosphoenolpyruvate + H+  (cytosol)
   Genes: Petrimonas_sp002356435.CDS.1039_mRNA and Petrimonas_sp002356435.CDS.1039
   Rhea 30298; KEGG R00430; MetaNetX MNXR100460

55. ATP:GTP 3'-diphosphotransferase (rxn00303_c0), EC 2.7.6.5
   ATP + GTP → AMP + 2 H+ + Guanosine 5'-triphosphate,3'-diphosphate  (cytosol)
   Genes: (Petrimonas_sp002356435.CDS.2167 and Petrimonas_sp002356435.CDS.1956) or (Petrimonas_sp002356435.CDS.1788 and Petrimonas_sp002356435.CDS.2642)
   Rhea 22091, 22089; KEGG R00429; MetaNetX MNXR100457

56. ATP diphosphate-lyase (cyclizing; 3',5'-cyclic-AMP-forming) (rxn00065_c0), EC 4.6.1.1
   ATP → PPi + H+ + cAMP  (cytosol)
   Genes: Petrimonas_sp002356435.CDS.2626 and Petrimonas_sp002356435.CDS.1017_mRNA and Petrimonas_sp002356435.CDS.404 and Petrimonas_sp002356435.CDS.2626_mRNA and Petrimonas_sp002356435.CDS.1017 and Petrimonas_sp002356435.CDS.404_mRNA
   Rhea 15390, 15392; KEGG R00089; MetaNetX MNXR95444

57. GTP phosphohydrolase (vesicle-releasing) (rxn00241_c0), EC 3.6.5.1, 3.6.5.6, 3.6.1.15, 3.6.5.4, 3.6.5.2, 3.6.5.5, 3.6.5.3, 3.6.1.5
   H2O + GTP → Phosphate + GDP + H+  (cytosol)
   Genes: Petrimonas_sp002356435.CDS.1614 and Petrimonas_sp002356435.CDS.1296_mRNA and Petrimonas_sp002356435.CDS.1614_mRNA and Petrimonas_sp002356435.CDS.1296
   Rhea 19672, 19670; KEGG R00335; MetaNetX MNXR102043

58. 2'-Deoxyadenosine 5'-monophosphate phosphohydrolase (rxn01507_c0), EC 3.1.3.5
   H2O + dAMP → Phosphate + Deoxyadenosine  (cytosol)
   Genes: (Petrimonas_sp002356435.CDS.517_mRNA and Petrimonas_sp002356435.CDS.517 and Petrimonas_sp002356435.CDS.516_mRNA and Petrimonas_sp002356435.CDS.516) or (Petrimonas_sp002356435.CDS.2087_mRNA and Petrimonas_sp002356435.CDS.2087)
   Rhea 29374; KEGG R02088; MetaNetX MNXR102036

59. GTP diphosphohydrolase (diphosphate-forming) (rxn00301_c0), EC 3.6.1.8, 3.6.1.19
   H2O + GTP → PPi + 2 H+ + GMP  (cytosol)
   Genes: Petrimonas_sp002356435.CDS.571_mRNA and Petrimonas_sp002356435.CDS.571
   Rhea 29394; KEGG R00426; MetaNetX MNXR102052

60. 2'-Deoxyguanosine 5'-diphosphate:oxidized-thioredoxin 2'-oxidoreductase (rxn05233_c0), EC 1.17.4.1
   GDP + trdrd → H2O + dGDP + trdox  (cytosol)
   Genes: Petrimonas_sp002356435.CDS.1094 and Petrimonas_sp002356435.CDS.2071 and Petrimonas_sp002356435.CDS.668
   Rhea 28032, 28033; KEGG R02019; MetaNetX MNXR104062

61. ATP diphosphohydrolase (diphosphate-forming) (rxn00063_c0), EC 3.6.1.8
   H2O + ATP → PPi + AMP + 2 H+  (cytosol)
   Genes: Petrimonas_sp002356435.CDS.571_mRNA and Petrimonas_sp002356435.CDS.571
   Rhea 14248, 14246; KEGG R00087; MetaNetX MNXR102054

62. ATP:dIDP phosphotransferase (rxn02517_c0), EC 2.7.4.6
   ATP + dIDP ⇌ ADP + dITP  (cytosol)
   Genes: Petrimonas_sp002356435.CDS.1486 and Petrimonas_sp002356435.CDS.1486_mRNA
   Rhea 30942; KEGG R03530; MetaNetX MNXR101934

63. 2'-Deoxyinosine-5'-triphosphate pyrophosphohydrolase (rxn02518_c0), EC 3.6.1.19, 3.6.1.-
   H2O + dITP → PPi + 2 H+ + dIMP  (cytosol)
   Genes: Petrimonas_sp002356435.CDS.1818
   Rhea 28345, 28343; KEGG R03531; MetaNetX MNXR102050

64. 2'-Deoxyadenosine 5'-triphosphate:oxydized-thioredoxin 2'-oxidoreductase (rxn05232_c0), EC 1.17.4.2
   ATP + trdrd → H2O + dATP + trdox  (cytosol)
   Genes: Petrimonas_sp002356435.CDS.1462_mRNA and Petrimonas_sp002356435.CDS.1462
   KEGG R02014; MetaNetX MNXR104070

65. rxn04457 (rxn04457_c0)
   5-Hydroxy-2-oxo-4-ureido-2,5-dihydro-1H-imidazole-5-carboxylate → CO2 + (R)-Allantoin  (cytosol)
   KEGG R06605; MetaNetX MNXR110387

66. ATP hydrolysis (rxn00062_c0), EC 3.6.4.9, 3.6.3.39, 3.6.3.19, 3.6.1.3, 3.6.3.28, 3.6.3.53, 3.6.3.6, 3.6.4.6, 3.6.3.36, 3.6.3.38, 3.6.3.4, 3.6.3.43, 3.6.1.5, 3.6.3.25, 3.6.3.15, 3.6.3.42, 3.6.3.50, 3.6.3.41, 3.6.3.5, 3.6.3.21, 3.6.3.46, 3.6.3.8, 3.6.4.5, 3.6.3.55, 3.6.4.11, 3.6.3.49, 3.6.4.2, 3.6.3.23, 3.6.1.8, 3.6.4.10, 3.6.3.47, 3.6.3.2, 3.6.3.35, 3.6.3.9, 3.6.3.10, 3.6.3.16, 3.6.3.29, 3.6.3.32, 3.6.3.40, 3.6.4.3, 3.6.3.30, 3.6.3.1, 3.6.3.27, 3.6.3.31, 3.6.3.7, 3.6.3.20, 3.6.3.17, 3.6.3.24, 3.6.4.8, 3.6.3.18, 3.6.3.22, 3.6.4.7, 3.6.3.44, 3.6.4.13, 3.6.1.15, 3.6.3.26, 3.6.4.12, 3.6.3.11, 3.6.3.37, 3.6.3.12, 3.6.3.3, 3.6.4.1, 3.6.4.4, 3.6.3.14, 3.6.3.34, 3.6.3.52, 3.6.3.54, 3.6.3.48, 3.6.3.33, 3.6.3.51
   ATP + H2O → ADP + Phosphate + H+  (cytosol)
   Rhea 14676, 14736; KEGG R00086, R10531; MetaNetX MNXR101689, MNXR113862

Genes: Petrimonas_sp002356435.CDS.1666, Petrimonas_sp002356435.CDS.1666_mRNA, Petrimonas_sp002356435.CDS.2160, Petrimonas_sp002356435.CDS.339_mRNA, Petrimonas_sp002356435.CDS.2160_mRNA, Petrimonas_sp002356435.CDS.339, Petrimonas_sp002356435.CDS.1102, Petrimonas_sp002356435.CDS.2116, Petrimonas_sp002356435.CDS.2116_mRNA, Petrimonas_sp002356435.CDS.1699_mRNA, Petrimonas_sp002356435.CDS.1699, Petrimonas_sp002356435.CDS.1818, Petrimonas_sp002356435.CDS.1788, Petrimonas_sp002356435.CDS.2642, Petrimonas_sp002356435.CDS.475, Petrimonas_sp002356435.CDS.475_mRNA, Petrimonas_sp002356435.CDS.517_mRNA, Petrimonas_sp002356435.CDS.517, Petrimonas_sp002356435.CDS.516_mRNA, Petrimonas_sp002356435.CDS.516, Petrimonas_sp002356435.CDS.2087_mRNA, Petrimonas_sp002356435.CDS.2087, Petrimonas_sp002356435.CDS.2171_mRNA, Petrimonas_sp002356435.CDS.2171, Petrimonas_sp002356435.CDS.1039_mRNA, Petrimonas_sp002356435.CDS.1039, Petrimonas_sp002356435.CDS.546, Petrimonas_sp002356435.CDS.343, Petrimonas_sp002356435.CDS.1462_mRNA, Petrimonas_sp002356435.CDS.1462, Petrimonas_sp002356435.CDS.1655_mRNA, Petrimonas_sp002356435.CDS.155_mRNA, Petrimonas_sp002356435.CDS.1655, Petrimonas_sp002356435.CDS.155, Petrimonas_sp002356435.CDS.1477, Petrimonas_sp002356435.CDS.1477_mRNA, Petrimonas_sp002356435.CDS.1486, Petrimonas_sp002356435.CDS.1486_mRNA, Petrimonas_sp002356435.CDS.1623_mRNA, Petrimonas_sp002356435.CDS.1623, Petrimonas_sp002356435.CDS.1476_mRNA, Petrimonas_sp002356435.CDS.329_mRNA, Petrimonas_sp002356435.CDS.328_mRNA, Petrimonas_sp002356435.CDS.1476, Petrimonas_sp002356435.CDS.329, Petrimonas_sp002356435.CDS.328, Petrimonas_sp002356435.CDS.1981_mRNA, Petrimonas_sp002356435.CDS.1981, Petrimonas_sp002356435.CDS.1479, Petrimonas_sp002356435.CDS.1479_mRNA, Petrimonas_sp002356435.CDS.1420, Petrimonas_sp002356435.CDS.1465, Petrimonas_sp002356435.CDS.2308_mRNA, Petrimonas_sp002356435.CDS.347_mRNA, Petrimonas_sp002356435.CDS.347, Petrimonas_sp002356435.CDS.1263, Petrimonas_sp002356435.CDS.2308, Petrimonas_sp002356435.CDS.1263_mRNA, Petrimonas_sp002356435.CDS.813, Petrimonas_sp002356435.CDS.813_mRNA, Petrimonas_sp002356435.CDS.2173, Petrimonas_sp002356435.CDS.2173_mRNA, Petrimonas_sp002356435.CDS.1427, Petrimonas_sp002356435.CDS.1427_mRNA, Petrimonas_sp002356435.CDS.2167, Petrimonas_sp002356435.CDS.1956, Petrimonas_sp002356435.CDS.2626, Petrimonas_sp002356435.CDS.1017_mRNA, Petrimonas_sp002356435.CDS.404, Petrimonas_sp002356435.CDS.2626_mRNA, Petrimonas_sp002356435.CDS.1017, Petrimonas_sp002356435.CDS.404_mRNA, Petrimonas_sp002356435.CDS.269, Petrimonas_sp002356435.CDS.1614, Petrimonas_sp002356435.CDS.1296_mRNA, Petrimonas_sp002356435.CDS.1614_mRNA, Petrimonas_sp002356435.CDS.1296, Petrimonas_sp002356435.CDS.571_mRNA, Petrimonas_sp002356435.CDS.571, Petrimonas_sp002356435.CDS.1656, Petrimonas_sp002356435.CDS.364, Petrimonas_sp002356435.CDS.1094, Petrimonas_sp002356435.CDS.2071, Petrimonas_sp002356435.CDS.668, Petrimonas_sp002356435.CDS.2081_mRNA, Petrimonas_sp002356435.CDS.2081